Pathway: Citrate cycle (TCA cycle) - Buchnera aphidicola JF99 (Acyrthosiphon pisum)
KEGG pathway bajc00020
Organism: Buchnera aphidicola JF99 (Acyrthosiphon pisum) (Prokaryotes > Bacteria > Enterobacteria > Buchnera)
Projected from a reference pathway through KEGG orthologs, so not all of it need apply to this organism.
Class: Metabolism > Carbohydrate metabolism

Pyruvate oxidation, pyruvate => acetyl-CoA (module M00307, complete in this genome)
1. Pyruvate + Thiamin diphosphate => 2-(alpha-Hydroxyethyl)thiamine diphosphate. Pyruvate + Thiamin diphosphate <=> 2-(alpha-Hydroxyethyl)thiamine diphosphate + CO2 (R00014, EC 1.2.4.1). Catalysed by pyruvate dehydrogenase E1 component: aceE (CWS_01075).
2. 2-(alpha-Hydroxyethyl)thiamine diphosphate + Enzyme N6-(lipoyl)lysine <=> [Dihydrolipoyllysine-residue acetyltransferase] S-acetyldihydrolipoyllysine + Thiamin diphosphate (R03270, EC 1.2.4.1). Catalysed by pyruvate dehydrogenase E1 component: aceE.
3. [Dihydrolipoyllysine-residue acetyltransferase] S-acetyldihydrolipoyllysine <=> Acetyl-CoA + Enzyme N6-(dihydrolipoyl)lysine. Acetyl-CoA + Enzyme N6-(dihydrolipoyl)lysine <=> CoA + [Dihydrolipoyllysine-residue acetyltransferase] S-acetyldihydrolipoyllysine (R02569, EC 2.3.1.12). Catalysed by pyruvate dehydrogenase E2 component (dihydrolipoyllysine-residue acetyltransferase): CWS_01080.
Alternative to steps 1-3: Pyruvate => Acetyl-CoA. Pyruvate + CoA + NAD+ <=> Acetyl-CoA + CO2 + NADH + H+ (R00209, EC 1.2.1.104). Catalysed by pyruvate dehydrogenase E1 component: aceE; dihydrolipoyl dehydrogenase: CWS_01085; pyruvate dehydrogenase E2 component (dihydrolipoyllysine-residue acetyltransferase): CWS_01080.
4. Enzyme N6-(dihydrolipoyl)lysine <=> Enzyme N6-(lipoyl)lysine. Enzyme N6-(dihydrolipoyl)lysine + NAD+ <=> Enzyme N6-(lipoyl)lysine + NADH + H+ (R07618, EC 1.8.1.4). Catalysed by dihydrolipoyl dehydrogenase: CWS_01085.

Further reactions
2-Oxoglutarate + Thiamin diphosphate => 3-Carboxy-1-hydroxypropyl-ThPP. 2-Oxoglutarate + Thiamin diphosphate <=> 3-Carboxy-1-hydroxypropyl-ThPP + CO2 (R00621, EC 1.2.4.2). Catalysed by 2-oxoglutarate dehydrogenase E1 component: sucA (CWS_01570).
3-Carboxy-1-hydroxypropyl-ThPP + Enzyme N6-(lipoyl)lysine <=> [Dihydrolipoyllysine-residue succinyltransferase] S-succinyldihydrolipoyllysine + Thiamin diphosphate (R03316, EC 1.2.4.2). Catalysed by 2-oxoglutarate dehydrogenase E1 component: sucA.
[Dihydrolipoyllysine-residue succinyltransferase] S-succinyldihydrolipoyllysine <=> Succinyl-CoA + Enzyme N6-(dihydrolipoyl)lysine. Succinyl-CoA + Enzyme N6-(dihydrolipoyl)lysine <=> CoA + [Dihydrolipoyllysine-residue succinyltransferase] S-succinyldihydrolipoyllysine (R02570, EC 2.3.1.61). Catalysed by 2-oxoglutarate dehydrogenase E2 component (dihydrolipoamide succinyltransferase): CWS_01575.

Modules complete in this genome
Pyruvate oxidation, pyruvate => acetyl-CoA (M00307)
